One subsystem of Pseudomonas_E_yamanorum_MAG_01__testmultiplegenomes_RAST_fbamodel_SEED_model (TheMEMOLab/SalmonMicrobialGenomeAtlas_SMGA), a genome-scale metabolic model of an organism or community that the file does not name: 18 reactions and 14 genes.
The model file names no subsystems; reactions are grouped by the subsystem or pathway that their identifiers have in BiGG, VMH, KEGG or MetaCyc, so a group may be only a fragment of its pathway.

1. ATP:shikimate 3-phosphotransferase, EC 2.7.1.71
   ATP + Shikimate => ADP + H+ + 3-phosphoshikimate  (cytosol_0)
   Genes: Pseudomonas_E_yamanorum_MAG_01__testmultiplegenomes.RAST.CDS.442

2. Phosphoenolpyruvate 3 phosphoshikimate 5 O 1 carboxyvinyl transferase, EC 2.5.1.19
   Phosphoenolpyruvate + 3-phosphoshikimate <=> Phosphate + 5-O--1-Carboxyvinyl-3-phosphoshikimate  (cytosol_0)
   Genes: Pseudomonas_E_yamanorum_MAG_01__testmultiplegenomes.RAST.CDS.2131 or Pseudomonas_E_yamanorum_MAG_01__testmultiplegenomes.RAST.CDS.2131

3. Chorismate pyruvate-lyase (amino-accepting), EC 4.1.3.27
   L-Glutamine + Chorismate => Pyruvate + L-Glutamate + H+ + Anthranilate  (cytosol_0)
   Genes: Pseudomonas_E_yamanorum_MAG_01__testmultiplegenomes.RAST.CDS.1963 and Pseudomonas_E_yamanorum_MAG_01__testmultiplegenomes.RAST.CDS.1965

4. N 5 Phospho D ribosylanthranilate pyrophosphate phosphoribosyl transferase, EC 2.4.2.18
   Anthranilate + PRPP => PPi + H+ + N-5-phosphoribosyl-anthranilate  (cytosol_0)
   Genes: Pseudomonas_E_yamanorum_MAG_01__testmultiplegenomes.RAST.CDS.1962

5. Shikimate pyrroloquinoline quinone 3 oxidoreductase, EC 1.1.5.8, 1.1.99.25
   Pyrroloquinoline-quinone + Shikimate <=> PQQH2 + 3-Dehydroshikimate  (cytosol_0)
   Genes: Pseudomonas_E_yamanorum_MAG_01__testmultiplegenomes.RAST.CDS.3035

6. Shikimate NADP plus 3 oxidoreductase, EC 1.1.1.25, 1.1.1.282
   NADP + Shikimate <=> NADPH + H+ + 3-Dehydroshikimate  (cytosol_0)
   Genes: Pseudomonas_E_yamanorum_MAG_01__testmultiplegenomes.RAST.CDS.1559

7. Chorismate pyruvatemutase, EC 5.4.99.5
   Chorismate => Prephenate  (cytosol_0)
   Genes: Pseudomonas_E_yamanorum_MAG_01__testmultiplegenomes.RAST.CDS.2133 or Pseudomonas_E_yamanorum_MAG_01__testmultiplegenomes.RAST.CDS.2133 or Pseudomonas_E_yamanorum_MAG_01__testmultiplegenomes.RAST.CDS.3444

8. Prephenate:NAD+ oxidoreductase(decarboxylating), EC 1.3.1.12
   NAD + Prephenate => NADH + CO2 + p-hydroxyphenylpyruvate  (cytosol_0)
   Genes: Pseudomonas_E_yamanorum_MAG_01__testmultiplegenomes.RAST.CDS.2131 or Pseudomonas_E_yamanorum_MAG_01__testmultiplegenomes.RAST.CDS.2131

9. Prephenate:NADP+ oxidoreductase(decarboxylating), EC 1.3.1.13
   NADP + Prephenate => NADPH + CO2 + p-hydroxyphenylpyruvate  (cytosol_0)
   Genes: Pseudomonas_E_yamanorum_MAG_01__testmultiplegenomes.RAST.CDS.2131

10. prephenate hydro lyase decarboxylating phenylpyruvate forming, EC 4.2.1.51, 4.2.1.91
   H+ + Prephenate => H2O + CO2 + Phenylpyruvate  (cytosol_0)
   Genes: Pseudomonas_E_yamanorum_MAG_01__testmultiplegenomes.RAST.CDS.2133 or Pseudomonas_E_yamanorum_MAG_01__testmultiplegenomes.RAST.CDS.2133

11. chorismate pyruvate lyase amino accepting anthranilate forming, EC 4.1.3.27
   NH3 + Chorismate => H2O + Pyruvate + H+ + Anthranilate  (cytosol_0)
   Genes: Pseudomonas_E_yamanorum_MAG_01__testmultiplegenomes.RAST.CDS.1963 and Pseudomonas_E_yamanorum_MAG_01__testmultiplegenomes.RAST.CDS.1965

12. Phosphoenolpyruvate D erythrose 4 phosphate C 1 carboxyvinyltransferase phosphate hydrolysing 2 carboxy 2 oxoethyl forming, EC 2.5.1.54, 4.1.2.15
   H2O + Phosphoenolpyruvate + D-Erythrose4-phosphate => Phosphate + DAHP  (cytosol_0)
   Genes: Pseudomonas_E_yamanorum_MAG_01__testmultiplegenomes.RAST.CDS.1545 or Pseudomonas_E_yamanorum_MAG_01__testmultiplegenomes.RAST.CDS.998

13. 2 Dehydro 3 deoxy D arabino heptonate 7 phosphate phosphate lyase cyclyzing, EC 4.2.3.4
   DAHP => Phosphate + 5-Dehydroquinate  (cytosol_0)
   Genes: Pseudomonas_E_yamanorum_MAG_01__testmultiplegenomes.RAST.CDS.441

14. Quinate pyrroloquinoline quinone 3 oxidoreductase, EC 1.1.5.8, 1.1.99.25
   Pyrroloquinoline-quinone + Quinate => 5-Dehydroquinate + PQQH2  (cytosol_0)
   Genes: Pseudomonas_E_yamanorum_MAG_01__testmultiplegenomes.RAST.CDS.3035

15. 1 2 Carboxyphenylamino 1 deoxy D ribulose 5 phosphate carboxy lyasecyclizing, EC 4.1.1.48
   H+ + 1-(2-carboxyphenylamino)-1-deoxyribulose 5-phosphate => H2O + CO2 + Indoleglycerol phosphate  (cytosol_0)
   Genes: Pseudomonas_E_yamanorum_MAG_01__testmultiplegenomes.RAST.CDS.1961

16. 1S 2R 1 C indol 3 ylglycerol 3 phosphate D glyceraldehyde 3 phosphate lyase, EC 4.1.2.8, 4.2.1.20
   Indoleglycerol phosphate <=> Glyceraldehyde3-phosphate + indol  (cytosol_0)
   Genes: Pseudomonas_E_yamanorum_MAG_01__testmultiplegenomes.RAST.CDS.44

17. L serine hydro lyase adding indole L tryptophan forming, EC 4.2.1.122, 4.2.1.20
   L-Serine + indol => H2O + L-Tryptophan  (cytosol_0)
   Genes: Pseudomonas_E_yamanorum_MAG_01__testmultiplegenomes.RAST.CDS.44

18. L-arogenate:NAD+ oxidoreductase, EC 1.3.1.43, 1.3.1.79
   NAD + Pretyrosine => NADH + CO2 + L-Tyrosine  (cytosol_0)
   Genes: Pseudomonas_E_yamanorum_MAG_01__testmultiplegenomes.RAST.CDS.2131

Genes: Pseudomonas_E_yamanorum_MAG_01__testmultiplegenomes.RAST.CDS.44, Pseudomonas_E_yamanorum_MAG_01__testmultiplegenomes.RAST.CDS.442, Pseudomonas_E_yamanorum_MAG_01__testmultiplegenomes.RAST.CDS.2131, Pseudomonas_E_yamanorum_MAG_01__testmultiplegenomes.RAST.CDS.441, Pseudomonas_E_yamanorum_MAG_01__testmultiplegenomes.RAST.CDS.1963, Pseudomonas_E_yamanorum_MAG_01__testmultiplegenomes.RAST.CDS.1965, Pseudomonas_E_yamanorum_MAG_01__testmultiplegenomes.RAST.CDS.3035, Pseudomonas_E_yamanorum_MAG_01__testmultiplegenomes.RAST.CDS.2133, Pseudomonas_E_yamanorum_MAG_01__testmultiplegenomes.RAST.CDS.3444, Pseudomonas_E_yamanorum_MAG_01__testmultiplegenomes.RAST.CDS.1559, Pseudomonas_E_yamanorum_MAG_01__testmultiplegenomes.RAST.CDS.1962, Pseudomonas_E_yamanorum_MAG_01__testmultiplegenomes.RAST.CDS.1545, Pseudomonas_E_yamanorum_MAG_01__testmultiplegenomes.RAST.CDS.998, Pseudomonas_E_yamanorum_MAG_01__testmultiplegenomes.RAST.CDS.1961

Subsystem: Phenylalanine, tyrosine and tryptophan biosynthesis